Benzoate degradation - Janthinobacterium sp. 1_2014MBL_MicDiv
KEGG pathway jaz00362
Organism: Janthinobacterium sp. 1_2014MBL_MicDiv (Prokaryotes > Bacteria > Betaproteobacteria > Janthinobacterium)
Projected from a reference pathway through KEGG orthologs, so not all of it need apply to this organism.
Class: Metabolism > Xenobiotics biodegradation and metabolism

Catechol ortho-cleavage, catechol => 3-oxoadipate (module M00568, partly present):
Step 1: Catechol => cis,cis-Muconate. Reaction R00817. No gene is listed for this step.
Step 2: cis,cis-Muconate <=> (S)-5-Oxo-2,5-dihydrofuran-2-acetate (R06989, EC 5.5.1.1). Catalysed by muconate cycloisomerase: YQ44_21905.
Step 3: (S)-5-Oxo-2,5-dihydrofuran-2-acetate <=> 2-Oxo-2,3-dihydrofuran-5-acetate (R06990, EC 5.3.3.4). Catalysed by muconolactone D-isomerase: YQ44_21900.
Step 4: 2-Oxo-2,3-dihydrofuran-5-acetate => 3-Oxoadipate. 2-Oxo-2,3-dihydrofuran-5-acetate + H2O <=> 3-Oxoadipate (R02991, EC 3.1.1.24). Catalysed by 3-oxoadipate enol-lactonase: YQ44_21895.

Further reactions:
* Cyclohexane-1-carboxylate => trans-4-Hydroxycyclohexanecarboxylate. Cyclohexane-1-carboxylate + 2 Reduced ferredoxin + Oxygen + 2 H+ <=> trans-4-Hydroxycyclohexanecarboxylate + 2 Oxidized ferredoxin + H2O (R13327, EC 1.14.15.40). Catalysed by ferredoxin, 2Fe-2S: YQ44_06990, YQ44_12935.
* 3-Oxoadipate => 3-Oxoadipyl-CoA. Succinyl-CoA + 3-Oxoadipate <=> Succinate + 3-Oxoadipyl-CoA (R02990, EC 2.8.3.6). Catalysed by 3-oxoadipate CoA-transferase, alpha subunit: YQ44_02830; 3-oxoadipate CoA-transferase, beta subunit: YQ44_02835.
* 3-Oxoadipyl-CoA => Succinyl-CoA + Acetyl-CoA. Succinyl-CoA + Acetyl-CoA <=> CoA + 3-Oxoadipyl-CoA (R00829, EC 2.3.1.16, 2.3.1.174). Catalysed by acetyl-CoA acyltransferase: YQ44_24375; 3-oxoadipyl-CoA thiolase: YQ44_02840, YQ44_01930.
* 2-Carboxy-2,5-dihydro-5-oxofuran-2-acetate <=> 2-Oxo-2,3-dihydrofuran-5-acetate. 2-Carboxy-2,5-dihydro-5-oxofuran-2-acetate <=> 2-Oxo-2,3-dihydrofuran-5-acetate + CO2 (R03470, EC 4.1.1.44). Catalysed by 4-carboxymuconolactone decarboxylase: YQ44_01830, YQ44_23330.
* 3-Hydroxypimeloyl-CoA => 3-Oxopimeloyl-CoA. 3-Hydroxypimeloyl-CoA + NAD+ <=> 3-Oxopimeloyl-CoA + NADH + H+ (R05305, EC 1.1.1.35). Catalysed by 3-hydroxyacyl-CoA dehydrogenase: YQ44_11720, YQ44_24385.
* 3-Oxopimeloyl-CoA => Glutaryl-CoA. 3-Oxopimeloyl-CoA + CoA <=> Glutaryl-CoA + Acetyl-CoA (R05586, EC 2.3.1.16). Catalysed by acetyl-CoA acyltransferase: YQ44_24375.
* Glutaryl-CoA => Crotonoyl-CoA. Glutaryl-CoA + Electron-transferring flavoprotein <=> Crotonoyl-CoA + Reduced electron-transferring flavoprotein + CO2 (R02488, EC 1.3.8.6). Catalysed by glutaryl-CoA dehydrogenase: YQ44_00820.
* (S)-3-Hydroxybutanoyl-CoA => Acetoacetyl-CoA. (S)-3-Hydroxybutanoyl-CoA + NADP+ <=> Acetoacetyl-CoA + NADPH + H+ (R01976, EC 1.1.1.157). Catalysed by 3-hydroxybutyryl-CoA dehydrogenase: YQ44_01915.
* Acetoacetyl-CoA => Acetyl-CoA. 2 Acetyl-CoA <=> CoA + Acetoacetyl-CoA (R00238, EC 2.3.1.16, 2.3.1.9). Catalysed by acetyl-CoA C-acetyltransferase: YQ44_27245, YQ44_11760, YQ44_25990; acetyl-CoA acyltransferase: YQ44_24375.
